Pyruvate metabolism in Shewanella denitrificans OS217
Subsystem of KBase model GCF_000013765.1, a genome-scale metabolic model of Shewanella denitrificans OS217. It holds 10 reactions and 10 genes.
The model file names no subsystems; reactions are grouped by the subsystem or pathway that their identifiers have in BiGG, VMH, KEGG or MetaCyc, so a group may be only a fragment of its pathway.

1. phosphate:oxaloacetate carboxy-lyase (adding phosphate;phosphoenolpyruvate-forming), EC 4.1.1.31
   Phosphate + Oxaloacetate + H+ <=> H2O + CO2 + Phosphoenolpyruvate  (cytosol)
   Genes: SDEN_RS01345

2. (R)-S-Lactoylglutathione hydrolase, EC 3.1.2.6
   H2O + (R)-S-Lactoylglutathione => GSH + H+ + D-Lactate  (cytosol)
   Genes: SDEN_RS10545

3. (R)-S-Lactoylglutathione methylglyoxal-lyase (isomerizing), EC 4.4.1.5
   (R)-S-Lactoylglutathione <=> GSH + 2-Oxopropanal  (cytosol)
   Genes: SDEN_RS09780

4. (R)-Lactate:ferricytochrome-c 2-oxidoreductase, EC 1.1.2.4
   2 Cytochrome c3+ + D-Lactate <=> Pyruvate + 2 H+ + 2 Cytochrome c2+  (cytosol)
   Genes: SDEN_RS15855

5. ATP:pyruvate,water phosphotransferase, EC 2.7.9.2
   H2O + ATP + Pyruvate => Phosphate + AMP + Phosphoenolpyruvate + 3 H+  (cytosol)
   Genes: SDEN_RS10470

6. (R)-Lactate:NAD+ oxidoreductase, EC 1.1.1.28
   NAD + D-Lactate <=> NADH + Pyruvate + H+  (cytosol)
   Genes: SDEN_RS15855

7. Acetyl-CoA:formate C-acetyltransferase, EC 2.3.1.54
   Acetyl-CoA + Formate <=> CoA + Pyruvate  (cytosol)
   Genes: SDEN_RS12490 or SDEN_RS12495

8. acetyl-CoA:glyoxylate C-acetyltransferase (thioester-hydrolysing, carboxymethyl-forming), EC 2.3.3.9, 4.1.3.2
   H2O + Acetyl-CoA + Glyoxalate => CoA + H+ + L-Malate  (cytosol)
   Genes: SDEN_RS06495

9. (S)-malate:NAD+ oxidoreductase (decarboxylating), EC 1.1.1.38, 1.1.1.39
   NAD + L-Malate => NADH + CO2 + Pyruvate  (cytosol)
   Genes: SDEN_RS03820

10. (S)-Malate:NADP+ oxidoreductase(oxaloacetate-decarboxylating), EC 1.1.1.40
   NADP + L-Malate => NADPH + CO2 + Pyruvate  (cytosol)
   Genes: SDEN_RS17415